Path2Models BMID000000142299: Benzoate degradation
Organism: Butyrivibrio fibrisolvens 16/4
4 reactions and 5 genes.
The model assigns no subsystems; reactions are grouped by the KEGG pathway of their KEGG reaction, so a group may be only a fragment of its pathway. Arrows are two-way because the pipeline did not curate directions.

1. Acetyl-CoA:acetyl-CoA C-acetyltransferase (MNXR341_i), EC 2.3.1.16, 2.3.1.9
   CoA + acetoacetyl-CoA(4-) ⇌ 2 acetyl-CoA(4-)  (intracellular)
   Genes: CIY_01200

2. 4-hydroxy-2-oxopentanoate pyruvate-lyase (acetaldehyde-forming) (MNXR2997_i), EC 4.1.3.39
   pyruvate + acetaldehyde ⇌ 4-hydroxy-2-oxopentanoate  (intracellular)
   Genes: CIY_16940 or CIY_27770

3. (S)-3-Hydroxybutanoyl-CoA:NADP+ oxidoreductase (MNXR5688_i), EC 1.1.1.157, 1.1.1.35
   H(+) + acetoacetyl-CoA(4-) + NADPH ⇌ (S)-3-hydroxybutanoyl-CoA(4-) + NADP(+)  (intracellular)
   Genes: CIY_01190

4. (S)-3-Hydroxybutanoyl-CoA hydro-lyase (MNXR1863_i), EC 4.2.1.-, 4.2.1.116, 4.2.1.17, 4.2.1.55
   H2O + crotonoyl-CoA(4-) ⇌ (S)-3-hydroxybutanoyl-CoA(4-)  (intracellular)
   Genes: CIY_00370

Genes: CIY_01200, CIY_16940, CIY_27770, CIY_01190, CIY_00370